Aminobenzoate degradation - Methanosarcina mazei S-6
KEGG pathway mmj00627
Organism: Methanosarcina mazei S-6 (Prokaryotes > Archaea > Methanobacteriota > Methanosarcina)
Derived from the reference map by orthology, which does not show that the pathway is active here.
Class: Metabolism > Xenobiotics biodegradation and metabolism

Reactions:
- Benzoyl phosphate => Benzoate. Benzoyl phosphate + H2O <=> Benzoate + Orthophosphate (R01421, EC 3.6.1.7). Catalysed by acylphosphatase: MSMAS_1950.
- Phenol => 4-Hydroxybenzoate. 4-Hydroxybenzoate <=> Phenol + CO2 (R01238, EC 4.1.1.61). Catalysed by flavin prenyltransferase: MSMAS_2816.
